A KEGG organism pathway
Organism: Burkholderia ambifaria MC40-6 (Prokaryotes > Bacteria > Betaproteobacteria > Burkholderia)
Projected from a reference pathway through KEGG orthologs, so not all of it need apply to this organism.

Reaction sequence 1
(1) Palmitoyl-CoA => trans-Hexadec-2-enoyl-CoA. Palmitoyl-CoA + FAD <=> trans-Hexadec-2-enoyl-CoA + FADH2 (R01279, EC 1.3.8.7). Catalysed by acyl-CoA dehydrogenase: BamMC406_5974, BamMC406_4110, BamMC406_1586, BamMC406_3221.
(2) trans-Hexadec-2-enoyl-CoA <=> (S)-3-Hydroxyhexadecanoyl-CoA. (S)-3-Hydroxyhexadecanoyl-CoA <=> trans-Hexadec-2-enoyl-CoA + H2O (R04738, EC 4.2.1.17). Catalysed by enoyl-CoA hydratase: BamMC406_0474.
(3) (S)-3-Hydroxyhexadecanoyl-CoA <=> 3-Oxopalmitoyl-CoA. (S)-3-Hydroxyhexadecanoyl-CoA + NAD+ <=> 3-Oxopalmitoyl-CoA + NADH + H+ (R04737, EC 1.1.1.35). Catalysed by 3-hydroxyacyl-CoA dehydrogenase: BamMC406_1824, BamMC406_2796, BamMC406_2638.
(4) 3-Oxopalmitoyl-CoA <=> Tetradecanoyl-CoA + Acetyl-CoA. Tetradecanoyl-CoA + Acetyl-CoA <=> CoA + 3-Oxopalmitoyl-CoA (R03991, EC 2.3.1.16). Catalysed by acetyl-CoA acyltransferase: BamMC406_1822, BamMC406_2637.
(5) Tetradecanoyl-CoA => trans-Tetradec-2-enoyl-CoA. Tetradecanoyl-CoA + FAD <=> trans-Tetradec-2-enoyl-CoA + FADH2 (R03990, EC 1.3.8.7). Catalysed by acyl-CoA dehydrogenase: BamMC406_5974, BamMC406_4110, BamMC406_1586, BamMC406_3221.
(6) trans-Tetradec-2-enoyl-CoA <=> (S)-3-Hydroxytetradecanoyl-CoA. (S)-3-Hydroxytetradecanoyl-CoA <=> trans-Tetradec-2-enoyl-CoA + H2O (R04740, EC 4.2.1.17). Catalysed by enoyl-CoA hydratase: BamMC406_0474.
(7) (S)-3-Hydroxytetradecanoyl-CoA <=> 3-Oxotetradecanoyl-CoA. (S)-3-Hydroxytetradecanoyl-CoA + NAD+ <=> 3-Oxotetradecanoyl-CoA + NADH (R04739, EC 1.1.1.35). Catalysed by 3-hydroxyacyl-CoA dehydrogenase: BamMC406_1824, BamMC406_2796, BamMC406_2638.
(8) 3-Oxotetradecanoyl-CoA <=> Lauroyl-CoA + Acetyl-CoA. Lauroyl-CoA + Acetyl-CoA <=> CoA + 3-Oxotetradecanoyl-CoA (R03858, EC 2.3.1.16). Catalysed by acetyl-CoA acyltransferase: BamMC406_1822, BamMC406_2637.
(9) Lauroyl-CoA => 2-trans-Dodecenoyl-CoA. Lauroyl-CoA + FAD <=> 2-trans-Dodecenoyl-CoA + FADH2 (R03857, EC 1.3.8.7). Catalysed by acyl-CoA dehydrogenase: BamMC406_5974, BamMC406_4110, BamMC406_1586, BamMC406_3221.
(10) 2-trans-Dodecenoyl-CoA <=> (S)-3-Hydroxydodecanoyl-CoA. (S)-3-Hydroxydodecanoyl-CoA <=> 2-trans-Dodecenoyl-CoA + H2O (R04170, EC 4.2.1.17). Catalysed by enoyl-CoA hydratase: BamMC406_0474.
(11) (S)-3-Hydroxydodecanoyl-CoA <=> 3-Oxododecanoyl-CoA. (S)-3-Hydroxydodecanoyl-CoA + NAD+ <=> 3-Oxododecanoyl-CoA + NADH + H+ (R04741, EC 1.1.1.35). Catalysed by 3-hydroxyacyl-CoA dehydrogenase: BamMC406_1824, BamMC406_2796, BamMC406_2638.
(12) 3-Oxododecanoyl-CoA <=> Decanoyl-CoA + Acetyl-CoA. Decanoyl-CoA + Acetyl-CoA <=> CoA + 3-Oxododecanoyl-CoA (R04742, EC 2.3.1.16). Catalysed by acetyl-CoA acyltransferase: BamMC406_1822, BamMC406_2637.
(13) Decanoyl-CoA => trans-Dec-2-enoyl-CoA. Decanoyl-CoA + FAD <=> trans-Dec-2-enoyl-CoA + FADH2 (R04754, EC 1.3.8.7). Catalysed by acyl-CoA dehydrogenase: BamMC406_5974, BamMC406_4110, BamMC406_1586, BamMC406_3221.
(14) trans-Dec-2-enoyl-CoA <=> (S)-Hydroxydecanoyl-CoA. (S)-Hydroxydecanoyl-CoA <=> trans-Dec-2-enoyl-CoA + H2O (R04744, EC 4.2.1.17). Catalysed by enoyl-CoA hydratase: BamMC406_0474.
(15) (S)-Hydroxydecanoyl-CoA <=> 3-Oxodecanoyl-CoA. (S)-Hydroxydecanoyl-CoA + NAD+ <=> 3-Oxodecanoyl-CoA + NADH + H+ (R04743, EC 1.1.1.35). Catalysed by 3-hydroxyacyl-CoA dehydrogenase: BamMC406_1824, BamMC406_2796, BamMC406_2638.
(16) 3-Oxodecanoyl-CoA <=> Octanoyl-CoA + Acetyl-CoA. Octanoyl-CoA + Acetyl-CoA <=> CoA + 3-Oxodecanoyl-CoA (R03778, EC 2.3.1.16). Catalysed by acetyl-CoA acyltransferase: BamMC406_1822, BamMC406_2637.
(17) Octanoyl-CoA => trans-Oct-2-enoyl-CoA. Octanoyl-CoA + FAD <=> trans-Oct-2-enoyl-CoA + FADH2 (R03777, EC 1.3.8.7). Catalysed by acyl-CoA dehydrogenase: BamMC406_5974, BamMC406_4110, BamMC406_1586, BamMC406_3221.
(18) trans-Oct-2-enoyl-CoA <=> (S)-3-Hydroxyoctanoyl-CoA. (S)-3-Hydroxyoctanoyl-CoA <=> trans-Oct-2-enoyl-CoA + H2O (R04746, EC 4.2.1.17). Catalysed by enoyl-CoA hydratase: BamMC406_0474.
(19) (S)-3-Hydroxyoctanoyl-CoA <=> 3-Oxooctanoyl-CoA. (S)-3-Hydroxyoctanoyl-CoA + NAD+ <=> 3-Oxooctanoyl-CoA + NADH + H+ (R04745, EC 1.1.1.35). Catalysed by 3-hydroxyacyl-CoA dehydrogenase: BamMC406_1824, BamMC406_2796, BamMC406_2638.
(20) 3-Oxooctanoyl-CoA <=> Hexanoyl-CoA + Acetyl-CoA. Hexanoyl-CoA + Acetyl-CoA <=> CoA + 3-Oxooctanoyl-CoA (R04747, EC 2.3.1.16). Catalysed by acetyl-CoA acyltransferase: BamMC406_1822, BamMC406_2637.
(21) Hexanoyl-CoA => trans-Hex-2-enoyl-CoA. Hexanoyl-CoA + FAD <=> trans-Hex-2-enoyl-CoA + FADH2 (R04751, EC 1.3.8.7). Catalysed by acyl-CoA dehydrogenase: BamMC406_5974, BamMC406_4110, BamMC406_1586, BamMC406_3221.
(22) trans-Hex-2-enoyl-CoA <=> (S)-Hydroxyhexanoyl-CoA. (S)-Hydroxyhexanoyl-CoA <=> trans-Hex-2-enoyl-CoA + H2O (R04749, EC 4.2.1.17). Catalysed by enoyl-CoA hydratase: BamMC406_0474.
(23) (S)-Hydroxyhexanoyl-CoA <=> 3-Oxohexanoyl-CoA. (S)-Hydroxyhexanoyl-CoA + NAD+ <=> 3-Oxohexanoyl-CoA + NADH + H+ (R04748, EC 1.1.1.35). Catalysed by 3-hydroxyacyl-CoA dehydrogenase: BamMC406_1824, BamMC406_2796, BamMC406_2638.
(24) 3-Oxohexanoyl-CoA <=> Butanoyl-CoA + Acetyl-CoA. Acetyl-CoA + Butanoyl-CoA <=> CoA + 3-Oxohexanoyl-CoA (R01177, EC 2.3.1.16, 2.3.1.9). Catalysed by acetyl-CoA C-acetyltransferase: BamMC406_5725, BamMC406_5531, BamMC406_1701, BamMC406_2691, BamMC406_1822; acetyl-CoA acyltransferase: BamMC406_1822, BamMC406_2637.
(25) Butanoyl-CoA => Crotonoyl-CoA. Butanoyl-CoA + FAD <=> FADH2 + Crotonoyl-CoA (R01175, EC 1.3.8.7). Catalysed by acyl-CoA dehydrogenase: BamMC406_5974, BamMC406_4110, BamMC406_1586, BamMC406_3221.
(26) Crotonoyl-CoA <=> (S)-3-Hydroxybutanoyl-CoA. (S)-3-Hydroxybutanoyl-CoA <=> Crotonoyl-CoA + H2O (R03026, EC 4.2.1.17). Catalysed by enoyl-CoA hydratase: BamMC406_0474.
(27) (S)-3-Hydroxybutanoyl-CoA <=> Acetoacetyl-CoA. (S)-3-Hydroxybutanoyl-CoA + NAD+ <=> Acetoacetyl-CoA + NADH + H+ (R01975, EC 1.1.1.35). Catalysed by 3-hydroxyacyl-CoA dehydrogenase: BamMC406_1824, BamMC406_2796, BamMC406_2638.
(28) Acetoacetyl-CoA <=> Acetyl-CoA. 2 Acetyl-CoA <=> CoA + Acetoacetyl-CoA (R00238, EC 2.3.1.16, 2.3.1.9). Catalysed by acetyl-CoA C-acetyltransferase: BamMC406_5725, BamMC406_5531, BamMC406_1701, BamMC406_2691, BamMC406_1822; acetyl-CoA acyltransferase: BamMC406_1822, BamMC406_2637.

Further reactions
* Hexadecanoic acid <=> Palmitoyl-CoA. ATP + Hexadecanoic acid + CoA <=> AMP + Palmitoyl-CoA + Diphosphate (R01280, EC 6.2.1.3). Catalysed by long-chain-fatty-acid---CoA ligase: BamMC406_1456, BamMC406_0476, BamMC406_5547, BamMC406_2477.
* Glutaryl-CoA => Crotonoyl-CoA. Glutaryl-CoA + FAD <=> FADH2 + Crotonoyl-CoA + CO2 (R02487, EC 1.3.8.6). Catalysed by glutaryl-CoA dehydrogenase: BamMC406_0711.
* Primary alcohol <=> Aldehyde. Primary alcohol + NAD+ <=> Aldehyde + NADH + H+ (R00623, EC 1.1.1.1). Catalysed by alcohol dehydrogenase: BamMC406_1680, BamMC406_6148; S-(hydroxymethyl)glutathione dehydrogenase / alcohol dehydrogenase: BamMC406_6016; alcohol dehydrogenase, propanol-preferring: BamMC406_4330, BamMC406_4279.
* Aldehyde <=> Fatty acid. Aldehyde + NAD+ + H2O <=> Fatty acid + NADH + H+ (R00631, EC 1.2.1.3). Catalysed by aldehyde dehydrogenase (NAD+): BamMC406_2328, BamMC406_3376, BamMC406_1677, BamMC406_4653, BamMC406_5858, BamMC406_6066, BamMC406_5628.
* Fatty acid => omega-Hydroxy fatty acid. Fatty acid + Oxygen + 2 Reduced rubredoxin + 2 H+ <=> omega-Hydroxy fatty acid + 2 Oxidized rubredoxin + H2O (R01347, EC 1.14.15.3). Catalysed by alkane 1-monooxygenase: BamMC406_0853.
* Oxidized rubredoxin => Reduced rubredoxin. 2 Reduced rubredoxin + NAD+ + H+ <=> 2 Oxidized rubredoxin + NADH (R02000, EC 1.18.1.3). Catalysed by 3-phenylpropionate/trans-cinnamate dioxygenase ferredoxin reductase component: BamMC406_4558.
* Reduced rubredoxin + Alkane => Primary alcohol + Oxidized rubredoxin. Alkane + 2 Reduced rubredoxin + Oxygen + 2 H+ <=> 2 Oxidized rubredoxin + Primary alcohol + H2O (R02281, EC 1.14.15.3). Catalysed by alkane 1-monooxygenase: BamMC406_0853.

This pathway is Fatty acid degradation - Burkholderia ambifaria MC40-6.
KEGG pathway bac00071
Class: Metabolism > Lipid metabolism

Modules complete in this genome
* beta-Oxidation, acyl-CoA synthesis (M00086)
* beta-Oxidation (M00087)
